Biosynthesis of secondary metabolites - Culex pipiens pallens (northern house mosquito) (part 2 of 2)
KEGG pathway cpii01110
Organism: Culex pipiens pallens (northern house mosquito) (Eukaryotes > Animals > Insects > Diptera)
Derived from the reference map by orthology, which does not show that the pathway is active here.

Further reactions:
  Phosphatidylcholine <=> Phosphatidate. Phosphatidylcholine + H2O <=> Phosphatidate + Choline (R01310, EC 3.1.4.4). Catalysed by phospholipase D1/2: Pld; phospholipase D3/4: 120421710.
  Phosphatidate <=> 1-Acyl-sn-glycerol 3-phosphate. Phosphatidate + CoA <=> 1-Acyl-sn-glycerol 3-phosphate + Acyl-CoA (R02241, EC 2.3.1.51). Catalysed by lysophosphatidate acyltransferase: 120418315, 120418341, 120419179; lysophospholipid acyltransferase 1/2: oys (120425879); lysophosphatidic acid acyltransferase / lysophosphatidylinositol acyltransferase: 120426139.
  1,2-Diacyl-sn-glycerol <=> Phosphatidate. ATP + 1,2-Diacyl-sn-glycerol <=> ADP + Phosphatidate (R02240, EC 2.7.1.107). Catalysed by diacylglycerol kinase (ATP): Dgk (120418475), Dgkepsilon (120418504), 120422099, 120427682, rdgA (120431692).
  Links Triacylglycerol and 1,2-Diacyl-sn-glycerol. Triacylglycerol + CoA <=> 1,2-Diacyl-sn-glycerol + Acyl-CoA (R02251, EC 2.3.1.20). Catalysed by diacylglycerol O-acyltransferase 1: mdy (120413867).
  Phosphatidylcholine <=> (9Z,12Z,15Z)-Octadecatrienoic acid. Phosphatidylcholine + H2O <=> 1-Acyl-sn-glycero-3-phosphocholine + (9Z,12Z,15Z)-Octadecatrienoic acid (R07859, EC 3.1.1.4). Catalysed by secretory phospholipase A2: GIIIspla2 (120419590), 120420416, GXIVsPLA2 (120420854), 120421372, 120421374, 120421441; calcium-independent phospholipase A2: iPLA2-VIA (120413215).
  Phosphatidylethanolamine <=> 1,2-Diacyl-sn-glycerol. Phosphatidylethanolamine + H2O <=> 1,2-Diacyl-sn-glycerol + Ethanolamine phosphate (R02052, EC 3.1.4.62). Catalysed by sphingomyelin synthase / ceramide phosphoethanolamine synthase / phosphatidylethanolamine phospholipase C: 120423470; ceramide phosphoethanolamine synthase / phosphatidylethanolamine phospholipase C: 120429820.
  Phosphatidylethanolamine <=> 1,2-Diacyl-sn-glycerol. CDP-ethanolamine + 1,2-Diacyl-sn-glycerol <=> CMP + Phosphatidylethanolamine (R02057, EC 2.7.8.1). Catalysed by ethanolaminephosphotransferase: 120420642, 120422984; choline/ethanolamine phosphotransferase: bbc (120430840).
  ADP <=> ATP. ATP + NDP <=> ADP + Nucleoside triphosphate (R00331, EC 2.7.4.6). Catalysed by nucleoside-diphosphate kinase: awd (120420067), nmdyn-D6 (120423793).
  L-Ornithine <=> L-Glutamate 5-semialdehyde. L-Ornithine + 2-Oxoglutarate <=> L-Glutamate 5-semialdehyde + L-Glutamate (R00667, EC 2.6.1.13). Catalysed by ornithine--oxo-acid transaminase: 120424467, 120424476.
  L-Glutamate 5-semialdehyde <=> L-Glutamyl 5-phosphate. L-Glutamate 5-semialdehyde + Orthophosphate + NADP+ <=> L-Glutamyl 5-phosphate + NADPH + H+ (R03313, EC 1.2.1.41). Catalysed by delta-1-pyrroline-5-carboxylate synthetase: P5CS.
  L-Ornithine <=> Putrescine. L-Ornithine <=> Putrescine + CO2 (R00670, EC 4.1.1.17). Catalysed by ornithine decarboxylase: 120414964, 120415831, 120417344, 120427908.
  S-Adenosylmethioninamine + Putrescine <=> Spermidine. S-Adenosylmethioninamine + Putrescine <=> 5'-Methylthioadenosine + Spermidine (R01920, EC 2.5.1.16). Catalysed by spermidine synthase: SpdS (120421346).
  sn-Glycerol 3-phosphate <=> Glycerone phosphate. sn-Glycerol 3-phosphate + NAD+ <=> Glycerone phosphate + NADH + H+ (R00842, EC 1.1.1.8). Catalysed by glycerol-3-phosphate dehydrogenase (NAD+): Gpdh1 (120424423).
  sn-Glycerol 3-phosphate <=> Glycerone phosphate. sn-Glycerol 3-phosphate + FAD <=> Glycerone phosphate + FADH2 (R00848, EC 1.1.5.3). Catalysed by glycerol-3-phosphate dehydrogenase: Gpo1 (120415396).
  sn-Glycerol 3-phosphate <=> 1-Acyl-sn-glycerol 3-phosphate. sn-Glycerol 3-phosphate + Acyl-CoA <=> 1-Acyl-sn-glycerol 3-phosphate + CoA (R00851, EC 2.3.1.15). Catalysed by glycerol-3-phosphate O-acyltransferase 1/2: mino (120418332); glycerol-3-phosphate O-acyltransferase 3/4: 120418238, 120422716.
  D-Ribulose 5-phosphate <=> D-Xylulose 5-phosphate (R01529, EC 5.1.3.1). Catalysed by ribulose-phosphate 3-epimerase: Rpe (120423179).
  4-Hydroxy-3-polyprenylbenzoate <=> 3,4-Dihydroxy-5-polyprenylbenzoate. 4-Hydroxy-3-polyprenylbenzoate + 2 Reduced [2Fe-2S] ferredoxin + Oxygen + 2 H+ <=> 3,4-Dihydroxy-5-polyprenylbenzoate + 2 Oxidized [2Fe-2S] ferredoxin + H2O (R08770, EC 1.14.15.45). Catalysed by 4-hydroxy-3-polyprenylbenzoate 5-hydroxylase / 2-methoxy-6-polyprenylphenol 4-hydroxylase: Coq6 (120413715).
  3,4-Dihydroxy-5-polyprenylbenzoate <=> 3-Methoxy-4-hydroxy-5-polyprenylbenzoate. 3,4-Dihydroxy-5-polyprenylbenzoate + S-Adenosyl-L-methionine <=> 3-Methoxy-4-hydroxy-5-polyprenylbenzoate + S-Adenosyl-L-homocysteine (R08771, EC 2.1.1.114). Catalysed by polyprenyldihydroxybenzoate methyltransferase / 3-demethylubiquinol 3-O-methyltransferase: 120414085, Coq3 (120416201).
  3-Methoxy-4-hydroxy-5-polyprenylbenzoate <=> 2-Polyprenyl-6-methoxyphenol. 3-Methoxy-4-hydroxy-5-polyprenylbenzoate <=> 2-Polyprenyl-6-methoxyphenol + CO2 (R08772, EC 4.1.1.130). Catalysed by 4-hydroxy-3-methoxy-5-polyprenylbenzoate decarboxylase: Coq4 (120414448).
  2-Polyprenyl-6-methoxyphenol <=> 2-Polyprenyl-6-methoxy-1,4-benzoquinone. 2-Polyprenyl-6-methoxyphenol + Oxygen <=> 2-Polyprenyl-6-methoxy-1,4-benzoquinone + H2O (R08773, EC 1.14.13.-). Catalysed by 4-hydroxy-3-polyprenylbenzoate 5-hydroxylase / 2-methoxy-6-polyprenylphenol 4-hydroxylase: Coq6.
  2-Polyprenyl-6-methoxy-1,4-benzoquinone <=> 2-Polyprenyl-3-methyl-6-methoxy-1,4-benzoquinone. 2-Polyprenyl-6-methoxy-1,4-benzoquinone + S-Adenosyl-L-methionine <=> 2-Polyprenyl-3-methyl-6-methoxy-1,4-benzoquinone + S-Adenosyl-L-homocysteine (R08774). Catalysed by 2-methoxy-6-polyprenyl-1,4-benzoquinol methylase: Coq5.
  2-Polyprenyl-3-methyl-6-methoxy-1,4-benzoquinone <=> 2-Polyprenyl-3-methyl-5-hydroxy-6-methoxy-1,4-benzoquinone. 2-Polyprenyl-3-methyl-6-methoxy-1,4-benzoquinone + Reduced acceptor + Oxygen <=> 2-Polyprenyl-3-methyl-5-hydroxy-6-methoxy-1,4-benzoquinone + Acceptor + H2O (R08775, EC 1.14.13.-). Catalysed by 3-demethoxyubiquinol 3-hydroxylase: Coq7.
  2-Polyprenyl-3-methyl-5-hydroxy-6-methoxy-1,4-benzoquinone <=> Ubiquinone. 2-Polyprenyl-3-methyl-5-hydroxy-6-methoxy-1,4-benzoquinone + S-Adenosyl-L-methionine <=> Ubiquinone + S-Adenosyl-L-homocysteine (R08781, EC 2.1.1.64). Catalysed by polyprenyldihydroxybenzoate methyltransferase / 3-demethylubiquinol 3-O-methyltransferase: 120414085, Coq3.
  2-Polyprenyl-3-methyl-6-methoxy-1,4-benzoquinone <=> 2-Polyprenyl-3-methyl-5-hydroxy-6-methoxy-1,4-benzoquinone. 2-Polyprenyl-3-methyl-6-methoxy-1,4-benzoquinone + NADH + Oxygen <=> 2-Polyprenyl-3-methyl-5-hydroxy-6-methoxy-1,4-benzoquinone + NAD+ + H2O (R13408, EC 1.14.13.253). Catalysed by 3-demethoxyubiquinone 3-hydroxylase (NADH): Coq7.
  D-Fructose 6-phosphate <=> D-Fructose 1,6-bisphosphate. ATP + D-Fructose 6-phosphate <=> ADP + D-Fructose 1,6-bisphosphate (R00756, EC 2.7.1.11). Catalysed by 6-phosphofructokinase 1: Pfk (120429768).
  D-Fructose 1,6-bisphosphate <=> Glycerone phosphate + D-Glyceraldehyde 3-phosphate (R01068, EC 4.1.2.13). Catalysed by fructose-bisphosphate aldolase, class I: Ald1 (120421236).
  D-Glyceraldehyde 3-phosphate <=> Glycerone phosphate (R01015, EC 5.3.1.1). Catalysed by triosephosphate isomerase (TIM): Tpi (120420716).
  D-Glyceraldehyde 3-phosphate <=> 3-Phospho-D-glyceroyl phosphate. D-Glyceraldehyde 3-phosphate + Orthophosphate + NAD+ <=> 3-Phospho-D-glyceroyl phosphate + NADH + H+ (R01061, EC 1.2.1.12). Catalysed by glyceraldehyde 3-phosphate dehydrogenase (phosphorylating): 120416302.
  D-Glyceraldehyde 3-phosphate + D-Fructose 6-phosphate <=> D-Erythrose 4-phosphate + D-Xylulose 5-phosphate. D-Fructose 6-phosphate + D-Glyceraldehyde 3-phosphate <=> D-Erythrose 4-phosphate + D-Xylulose 5-phosphate (R01067, EC 2.2.1.1). Catalysed by transketolase: 120423161, 120429725.
  D-Glyceraldehyde 3-phosphate + Sedoheptulose 7-phosphate <=> D-Xylulose 5-phosphate + D-Ribose 5-phosphate. Sedoheptulose 7-phosphate + D-Glyceraldehyde 3-phosphate <=> D-Ribose 5-phosphate + D-Xylulose 5-phosphate (R01641, EC 2.2.1.1). Catalysed by transketolase: 120423161, 120429725.
  D-Ribose 5-phosphate <=> 5-Phospho-alpha-D-ribose 1-diphosphate. ATP + D-Ribose 5-phosphate <=> AMP + 5-Phospho-alpha-D-ribose 1-diphosphate (R01049, EC 2.7.6.1). Catalysed by ribose-phosphate pyrophosphokinase: Prps (120419963).
  D-Ribose 5-phosphate <=> D-Ribulose 5-phosphate (R01056, EC 5.3.1.6). Catalysed by ribose 5-phosphate isomerase A: Rpi (120431261).
  D-Glyceraldehyde 3-phosphate + Sedoheptulose 7-phosphate <=> D-Erythrose 4-phosphate + D-Fructose 6-phosphate. Sedoheptulose 7-phosphate + D-Glyceraldehyde 3-phosphate <=> D-Erythrose 4-phosphate + D-Fructose 6-phosphate (R08575, EC 2.2.1.2). Catalysed by transaldolase: Taldo (120415845).
  D-Fructose 6-phosphate <=> D-Fructose 1,6-bisphosphate. D-Fructose 1,6-bisphosphate + H2O <=> D-Fructose 6-phosphate + Orthophosphate (R00762, EC 3.1.3.11). Catalysed by fructose-1,6-bisphosphatase I: fbp (120414075).
  2-Oxoadipate <=> Glutaryl-CoA. 2-Oxoadipate + CoA + NAD+ <=> Glutaryl-CoA + CO2 + NADH + H+ (R01933, EC 1.2.1.-). Catalysed by dihydrolipoyl dehydrogenase: 120416989; 2-oxoglutarate dehydrogenase E2 component (dihydrolipoamide succinyltransferase): 120425504; 2-oxoadipate dehydrogenase E1 component: 120417032.
  Glutaryl-CoA <=> Crotonoyl-CoA. Glutaryl-CoA + Electron-transferring flavoprotein <=> Crotonoyl-CoA + Reduced electron-transferring flavoprotein + CO2 (R02488, EC 1.3.8.6). Catalysed by glutaryl-CoA dehydrogenase: 120420510.
  L-2-Aminoadipate 6-semialdehyde <=> N6-(L-1,3-Dicarboxypropyl)-L-lysine. N6-(L-1,3-Dicarboxypropyl)-L-lysine + NAD+ + H2O <=> L-Glutamate + L-2-Aminoadipate 6-semialdehyde + NADH + H+ (R02313, EC 1.5.1.9). Catalysed by alpha-aminoadipic semialdehyde synthase: LKRSDH (120420617).
  N6-(L-1,3-Dicarboxypropyl)-L-lysine <=> L-Lysine. N6-(L-1,3-Dicarboxypropyl)-L-lysine + NADP+ + H2O <=> L-Lysine + 2-Oxoglutarate + NADPH + H+ (R00716, EC 1.5.1.8). Catalysed by alpha-aminoadipic semialdehyde synthase: LKRSDH.
  L-2-Aminoadipate <=> L-2-Aminoadipate 6-semialdehyde. L-2-Aminoadipate 6-semialdehyde + NAD+ + H2O <=> L-2-Aminoadipate + NADH + H+ (R03102, EC 1.2.1.31). Catalysed by aldehyde dehydrogenase family 7 member A1: Aldh7A1.
  L-2-Aminoadipate <=> L-2-Aminoadipate 6-semialdehyde. L-2-Aminoadipate 6-semialdehyde + NADP+ + H2O <=> L-2-Aminoadipate + NADPH + H+ (R03103, EC 1.2.1.31). Catalysed by aldehyde dehydrogenase family 7 member A1: Aldh7A1.
  Cephalosporin C <=> (7R)-7-(5-Carboxy-5-oxopentanoyl)aminocephalosporinate. Cephalosporin C + H2O + Oxygen <=> (7R)-7-(5-Carboxy-5-oxopentanoyl)aminocephalosporinate + Ammonia + Hydrogen peroxide (R07400, EC 1.4.3.3). Catalysed by D-amino-acid oxidase: 120423370, 120423371.
  S-Adenosyl-L-methionine <=> S-Adenosylmethioninamine. S-Adenosyl-L-methionine + H+ <=> S-Adenosylmethioninamine + CO2 (R00178, EC 4.1.1.50). Catalysed by S-adenosylmethionine decarboxylase: SamDC (120416298).
  L-Arginine <=> Urea + L-Ornithine. L-Arginine + H2O <=> L-Ornithine + Urea (R00551, EC 3.5.3.1). Catalysed by arginase: arg (120421300).
  L-Arginine <=> L-Citrulline. 2 L-Arginine + 4 Oxygen + 3 NADPH + 3 H+ <=> 2 Nitric oxide + 2 L-Citrulline + 3 NADP+ + 4 H2O (R00557, EC 1.14.13.39). Catalysed by nitric-oxide synthase, brain: Nos (120432426).
  Isocitrate <=> 2-Oxoglutarate. Isocitrate + NAD+ <=> 2-Oxoglutarate + CO2 + NADH + H+ (R00709, EC 1.1.1.41). Catalysed by isocitrate dehydrogenase (NAD+): Idh3b (120413522), 120418281, 120422742, Idh3g (120426075).
  Isocitrate <=> Oxalosuccinate. Isocitrate + NADP+ <=> Oxalosuccinate + NADPH + H+ (R01899, EC 1.1.1.42). Catalysed by isocitrate dehydrogenase: Idh (120424385), 120427450.
  Oxalosuccinate <=> 2-Oxoglutarate. Oxalosuccinate <=> 2-Oxoglutarate + CO2 (R00268, EC 1.1.1.42). Catalysed by isocitrate dehydrogenase: Idh, 120427450.
  (S)-Malate <=> Fumarate. (S)-Malate <=> Fumarate + H2O (R01082, EC 4.2.1.2). Catalysed by fumarate hydratase, class II: 120414363.
  D-Glucose 1-phosphate <=> alpha-D-Glucose 6-phosphate (R00959, EC 5.4.2.2). Catalysed by phosphoglucomutase: Pgm1 (120424830).
  alpha-D-Glucose 6-phosphate <=> beta-D-Glucose 6-phosphate (R02739, EC 5.1.3.15, 5.3.1.9). Catalysed by glucose-6-phosphate 1-epimerase: 120423640; glucose-6-phosphate isomerase: 120416730, 128092850.
  beta-D-Glucose 6-phosphate <=> D-Glucono-1,5-lactone 6-phosphate. beta-D-Glucose 6-phosphate + NADP+ <=> D-Glucono-1,5-lactone 6-phosphate + NADPH + H+ (R02736, EC 1.1.1.363, 1.1.1.49). Catalysed by glucose-6-phosphate 1-dehydrogenase: Zw (120432669).
  D-Glucono-1,5-lactone 6-phosphate <=> 6-Phospho-D-gluconate. D-Glucono-1,5-lactone 6-phosphate + H2O <=> 6-Phospho-D-gluconate (R02035, EC 3.1.1.31). Catalysed by 6-phosphogluconolactonase: 120422942.
  6-Phospho-D-gluconate <=> D-Ribulose 5-phosphate. 6-Phospho-D-gluconate + NADP+ <=> D-Ribulose 5-phosphate + CO2 + NADPH + H+ (R01528, EC 1.1.1.44). Catalysed by 6-phosphogluconate dehydrogenase: Pgd (120413932).
  6-Phospho-D-gluconate <=> D-Ribulose 5-phosphate. 6-Phospho-D-gluconate + NAD+ <=> D-Ribulose 5-phosphate + CO2 + NADH + H+ (R10221, EC 1.1.1.343). Catalysed by 6-phosphogluconate dehydrogenase: Pgd.
  beta-D-Glucose 6-phosphate <=> D-Glucono-1,5-lactone 6-phosphate. beta-D-Glucose 6-phosphate + NAD+ <=> D-Glucono-1,5-lactone 6-phosphate + NADH + H+ (R10907, EC 1.1.1.363). Catalysed by glucose-6-phosphate 1-dehydrogenase: Zw.
  alpha-D-Glucose 6-phosphate <=> beta-D-Fructose 6-phosphate (R02740, EC 5.3.1.9). Catalysed by glucose-6-phosphate isomerase: 120416730, 128092850.
  alpha-D-Glucose 6-phosphate <=> D-Fructose 6-phosphate (R13199, EC 5.3.1.9). Catalysed by glucose-6-phosphate isomerase: 120416730, 128092850.
  D-Glucose 1-phosphate <=> D-Glucose 6-phosphate (R08639, EC 5.4.2.2). Catalysed by phosphoglucomutase: Pgm1.
  D-Glucose 6-phosphate <=> D-Glucose. ATP + D-Glucose <=> ADP + D-Glucose 6-phosphate (R00299, EC 2.7.1.1). Catalysed by hexokinase: Hex-A (120423256).
  D-Glucose <=> D-Glucono-1,5-lactone. D-Glucose + Quinone <=> D-Glucono-1,5-lactone + Hydroquinone (R00305, EC 1.1.5.9). Catalysed by glucose 1-dehydrogenase (FAD, quinone): Gld (120421234), 120425938.
  D-Glucono-1,5-lactone <=> D-Gluconic acid. D-Glucono-1,5-lactone + H2O <=> D-Gluconic acid (R01519, EC 3.1.1.17). Catalysed by gluconolactonase: 120421116, 120429900, 120429901.
  D-Glucose 6-phosphate <=> D-Glucose. D-Glucose 6-phosphate + H2O <=> D-Glucose + Orthophosphate (R00303, EC 3.1.3.9). Catalysed by glucose-6-phosphatase: G6P (120413137).
  D-Glucose 6-phosphate <=> D-Fructose 6-phosphate (R00771, EC 5.3.1.9). Catalysed by glucose-6-phosphate isomerase: 120416730, 128092850.
  D-Glucose 6-phosphate <=> 1D-myo-Inositol 3-phosphate (R07324, EC 5.5.1.4). Catalysed by myo-inositol-1-phosphate synthase: 120416758, 128092954.
  1D-myo-Inositol 3-phosphate <=> myo-Inositol. 1D-myo-Inositol 3-phosphate + H2O <=> myo-Inositol + Orthophosphate (R01187, EC 3.1.3.25). Catalysed by myo-inositol-1(or 4)-monophosphatase: 120415407, 120415408, 120420653.
  Starch <=> D-Glucose 1-phosphate. Starch + Orthophosphate <=> Amylose + D-Glucose 1-phosphate (R02111, EC 2.4.1.1). Catalysed by glycogen phosphorylase: 120412462, 120417533; glycogen debranching enzyme: 120423932.
  Starch <=> Maltose + Dextrin. Starch <=> Dextrin + Maltose (R02112, EC 3.2.1.1). Catalysed by alpha-amylase: 120417736, 120419665, 120419918, 120423702, 120423909, 120428681, 120429653, 120431515, 120431996, 120432076, 120432086.
  Maltodextrin <=> Maltose. Maltodextrin + H2O <=> Maltose (R11262, EC 3.2.1.1). Catalysed by alpha-amylase: 120417736, 120419665, 120419918, 120423702, 120423909, 120428681, 120429653, 120431515, 120431996, 120432076, 120432086.
  alpha,alpha-Trehalose <=> D-Glucose. alpha,alpha-Trehalose + H2O <=> 2 D-Glucose (R00010, EC 3.2.1.28). Catalysed by alpha,alpha-trehalase: 120418459.
  Succinate <=> Succinyl-CoA. GTP + Succinate + CoA <=> GDP + Orthophosphate + Succinyl-CoA (R00432, EC 6.2.1.4). Catalysed by succinyl-CoA synthetase beta subunit: ScsbetaA (120425130), ScsbetaG (120425428).
  Succinate <=> Succinyl-CoA. ITP + Succinate + CoA <=> IDP + Orthophosphate + Succinyl-CoA (R00727, EC 6.2.1.4). Catalysed by succinyl-CoA synthetase beta subunit: ScsbetaA, ScsbetaG.
  Succinate <=> Fumarate. Quinone + Succinate <=> Hydroquinone + Fumarate (R02164, EC 1.3.5.1). Catalysed by succinate dehydrogenase (ubiquinone) flavoprotein subunit: 120424290; succinate dehydrogenase (ubiquinone) iron-sulfur subunit: SdhB (120423501); succinate dehydrogenase (ubiquinone) cytochrome b560 subunit: 120425282; succinate dehydrogenase (ubiquinone) membrane anchor subunit: SdhD (120422094), 120428376.
  L-Threonine <=> Glycine. L-Threonine <=> Glycine + Acetaldehyde (R00751, EC 4.1.2.48). Catalysed by threonine aldolase: 120428668.
  L-Threonine <=> 2-Oxobutanoate. L-Threonine <=> 2-Oxobutanoate + Ammonia (R00996, EC 4.3.1.19). Catalysed by threonine dehydratase: 120425675, 120425682.
  Aminofructose 6-phosphate <=> Iminoerythrose 4-phosphate. Aminofructose 6-phosphate + D-Ribose 5-phosphate <=> Iminoerythrose 4-phosphate + Sedoheptulose 7-phosphate (R06590, EC 2.2.1.1). Catalysed by transketolase: 120423161, 120429725.
  AMP <=> ADP. ATP + AMP <=> 2 ADP (R00127, EC 2.7.4.3). Catalysed by adenylate kinase: Ak2 (120417387), Ak1 (120422394); adenylate kinase: Ak6 (120415792).
  AMP <=> IMP. AMP + H2O <=> IMP + Ammonia (R00181, EC 3.5.4.6). Catalysed by AMP deaminase: 120416385.
  IMP <=> 1-(5'-Phosphoribosyl)-5-formamido-4-imidazolecarboxamide. IMP + H2O <=> 1-(5'-Phosphoribosyl)-5-formamido-4-imidazolecarboxamide (R01127, EC 3.5.4.10). Catalysed by phosphoribosylaminoimidazolecarboxamide formyltransferase / IMP cyclohydrolase: 120426694.
  IMP <=> Xanthosine 5'-phosphate. IMP + NAD+ + H2O <=> Xanthosine 5'-phosphate + NADH + H+ (R01130, EC 1.1.1.205). Catalysed by IMP dehydrogenase: 120424116, 120430594.
  Xanthosine 5'-phosphate <=> Xanthosine. Xanthosine 5'-phosphate + H2O <=> Xanthosine + Orthophosphate (R02719, EC 3.1.3.5). Catalysed by 5'-nucleotidase: Nt5b (120418115), 120419498; 5'-nucleotidase: 120427917.
  Xanthosine <=> Xanthine. Xanthosine + Orthophosphate <=> Xanthine + alpha-D-Ribose 1-phosphate (R02297, EC 2.4.2.1). Catalysed by purine-nucleoside phosphorylase: 120416539.
  AMP <=> ADP. Nucleoside triphosphate + AMP <=> NDP + ADP (R00333, EC 2.7.4.10). Catalysed by nucleoside-triphosphate--adenylate kinase: Ak3 (120416090).
  L-Asparagine <=> L-Aspartate. L-Asparagine + H2O <=> L-Aspartate + Ammonia (R00485, EC 3.5.1.1). Catalysed by L-asparaginase / beta-aspartyl-peptidase: 120428460, 120428461.
  Sulfate <=> Adenylyl sulfate. ATP + Sulfate <=> Diphosphate + Adenylyl sulfate (R00529, EC 2.7.7.4). Catalysed by 3'-phosphoadenosine 5'-phosphosulfate synthase: Papss (120419325).
  L-Asparagine <=> L-Aspartate. ATP + L-Aspartate + L-Glutamine + H2O <=> AMP + Diphosphate + L-Asparagine + L-Glutamate (R00578, EC 6.3.5.4). Catalysed by asparagine synthase (glutamine-hydrolysing): AsnS (120419084).
  N-Acetylornithine <=> L-Ornithine. N-Acetylornithine + H2O <=> Acetate + L-Ornithine (R00669, EC 3.5.1.14). Catalysed by aminoacylase: 120421076, 120426017, 120426018, 120426019.
  (S)-Lactate <=> Pyruvate. (S)-Lactate + NAD+ <=> Pyruvate + NADH + H+ (R00703, EC 1.1.1.27). Catalysed by L-lactate dehydrogenase: 120412615.
  Ethanol <=> Acetaldehyde. Ethanol + NADP+ <=> Acetaldehyde + NADPH + H+ (R00746, EC 1.1.1.2). Catalysed by alcohol dehydrogenase (NADP+): 120427184, 120430694.
  Ethanol <=> Acetaldehyde. Ethanol + NAD+ <=> Acetaldehyde + NADH + H+ (R00754, EC 1.1.1.1). Catalysed by S-(hydroxymethyl)glutathione dehydrogenase / alcohol dehydrogenase: Fdh (120416657).
  5-Phosphoribosylamine <=> 5-Phospho-alpha-D-ribose 1-diphosphate. 5-Phosphoribosylamine + Diphosphate + L-Glutamate <=> L-Glutamine + 5-Phospho-alpha-D-ribose 1-diphosphate + H2O (R01072, EC 2.4.2.14). Catalysed by amidophosphoribosyltransferase: 120413340.
  L-Leucine <=> 4-Methyl-2-oxopentanoate. L-Leucine + 2-Oxoglutarate <=> 4-Methyl-2-oxopentanoate + L-Glutamate (R01090, EC 2.6.1.42). Catalysed by branched-chain amino acid aminotransferase: Bcat.
  Butanoyl-CoA <=> Crotonoyl-CoA. Butanoyl-CoA + FAD <=> FADH2 + Crotonoyl-CoA (R01175, EC 1.3.3.6, 1.3.8.1, 1.3.8.7). Catalysed by acyl-CoA oxidase: 120412810, Acox3, 120424707, 120432591, 120432593; butyryl-CoA dehydrogenase: 120414588, 120424394, 120424395; acyl-CoA dehydrogenase: Mcad (120418023); short-chain 2-methylacyl-CoA dehydrogenase: 120428341.
  alpha-D-Glucose <=> beta-D-Glucose (R01602, EC 5.1.3.3). Catalysed by aldose 1-epimerase: 120418350.
  beta-D-Glucose <=> beta-D-Glucose 6-phosphate. ATP + beta-D-Glucose <=> ADP + beta-D-Glucose 6-phosphate (R01600, EC 2.7.1.1). Catalysed by hexokinase: Hex-A.
  beta-D-Glucose <=> beta-D-Glucose 6-phosphate. beta-D-Glucose + ADP <=> beta-D-Glucose 6-phosphate + AMP (R09086, EC 2.7.1.147). Catalysed by ADP-dependent glucokinase: 120420919.
  alpha-D-Glucose <=> alpha-D-Glucose 6-phosphate. ATP + alpha-D-Glucose <=> ADP + alpha-D-Glucose 6-phosphate (R01786, EC 2.7.1.1). Catalysed by hexokinase: Hex-A.
  (S)-3-Hydroxybutanoyl-CoA <=> Acetoacetyl-CoA. (S)-3-Hydroxybutanoyl-CoA + NAD+ <=> Acetoacetyl-CoA + NADH + H+ (R01975, EC 1.1.1.35). Catalysed by 3-hydroxyacyl-CoA dehydrogenase: 120416727, 120416728, 128092763, 128092896.
  2-Hexaprenyl-3-methyl-5-hydroxy-6-methoxy-1,4-benzoquinone <=> Ubiquinone-6. 2-Hexaprenyl-3-methyl-5-hydroxy-6-methoxy-1,4-benzoquinone + S-Adenosyl-L-methionine <=> Ubiquinone-6 + S-Adenosyl-L-homocysteine (R02175, EC 2.1.1.64). Catalysed by polyprenyldihydroxybenzoate methyltransferase / 3-demethylubiquinol 3-O-methyltransferase: 120414085, Coq3.
  Bilirubin <=> Bilirubin beta-diglucuronide. 2 UDP-glucuronate + Bilirubin <=> 2 UDP + Bilirubin beta-diglucuronide (R02389, EC 2.4.1.17). Catalysed by glucuronosyltransferase: 120412652, 120412654, 120414490, 120415707, 120419729, 120420762, 120420795, 120421399, 120421900, 120421901, 120421902, 120422593, 120422626, 120423373, 120424426, 120424428, 120425576, 120425967, 120427935, 120431760.
  Bilirubin beta-diglucuronide <=> D-Urobilinogen. Bilirubin beta-diglucuronide + 2 H2O + 3 Reduced acceptor <=> D-Urobilinogen + 2 D-Glucuronate + 3 Acceptor (R04979, EC 3.2.1.31). Catalysed by beta-glucuronidase: 120420435.
  Bilirubin <=> Biliverdin. Bilirubin + NAD+ <=> Biliverdin + NADH + H+ (R02391, EC 1.3.1.24). Catalysed by biliverdin reductase / flavin reductase: 120431012.
  Bilirubin <=> Biliverdin. Bilirubin + NADP+ <=> Biliverdin + NADPH + H+ (R02393, EC 1.3.1.24). Catalysed by biliverdin reductase / flavin reductase: 120431012.
  Long-chain acyl-CoA <=> Long-chain alcohol. Long-chain acyl-CoA + 2 NADPH + 2 H+ <=> Long-chain alcohol + 2 NADP+ + CoA (R10104, EC 1.2.1.84). Catalysed by alcohol-forming fatty acyl-CoA reductase: 120412885, 120412888, 120415378, 120415379, 120415382, 120415387, 120415412, 120415432, 120418817, 120418861, 120420941, 120422173, 120424464, 120424474, 120424475, 120424530, 120427868, 120427870, 120428604, 120429179, 120430878, 120431341, 120432064.
  (S)-3-Hydroxybutanoyl-CoA <=> Crotonoyl-CoA. (S)-3-Hydroxybutanoyl-CoA <=> Crotonoyl-CoA + H2O (R03026, EC 4.2.1.17). Catalysed by enoyl-CoA hydratase: Echs1 (128093113); enoyl-CoA hydratase / long-chain 3-hydroxyacyl-CoA dehydrogenase: Mtpalpha (120413536).
  (S)-2-Methylbutanoyl-CoA <=> 2-Methylbut-2-enoyl-CoA. (S)-2-Methylbutanoyl-CoA + Acceptor <=> 2-Methylbut-2-enoyl-CoA + Reduced acceptor (R03172, EC 1.3.8.1, 1.3.8.5, 1.3.8.7). Catalysed by butyryl-CoA dehydrogenase: 120414588, 120424394, 120424395; acyl-CoA dehydrogenase: Mcad; short-chain 2-methylacyl-CoA dehydrogenase: 120428341.
  (2E,6E)-Farnesol <=> 2-trans,6-trans-Farnesal. (2E,6E)-Farnesol + NADP+ <=> 2-trans,6-trans-Farnesal + NADPH + H+ (R03264, EC 1.1.1.216). Catalysed by NADP+-dependent farnesol dehydrogenase: 120414676, 120420107, 120420108, 120420109, 120420114, 120420115, 120421347, 120421360, 120424841, 120424842, 120424843.
  5-Phosphoribosylamine <=> 5'-Phosphoribosylglycinamide. ATP + 5-Phosphoribosylamine + Glycine <=> ADP + Orthophosphate + 5'-Phosphoribosylglycinamide (R04144, EC 6.3.4.13). Catalysed by phosphoribosylamine--glycine ligase / phosphoribosylglycinamide formyltransferase / phosphoribosylformylglycinamidine cyclo-ligase: Gart (120427835).
  5'-Phosphoribosylglycinamide <=> 5'-Phosphoribosyl-N-formylglycinamide. 10-Formyltetrahydrofolate + 5'-Phosphoribosylglycinamide <=> Tetrahydrofolate + 5'-Phosphoribosyl-N-formylglycinamide (R04325, EC 2.1.2.2). Catalysed by phosphoribosylamine--glycine ligase / phosphoribosylglycinamide formyltransferase / phosphoribosylformylglycinamidine cyclo-ligase: Gart.
  5'-Phosphoribosyl-N-formylglycinamide <=> 2-(Formamido)-N1-(5'-phosphoribosyl)acetamidine. ATP + 5'-Phosphoribosyl-N-formylglycinamide + L-Glutamine + H2O <=> ADP + Orthophosphate + 2-(Formamido)-N1-(5'-phosphoribosyl)acetamidine + L-Glutamate (R04463, EC 6.3.5.3). Catalysed by phosphoribosylformylglycinamidine synthase: Pfas (120428165).
  2-(Formamido)-N1-(5'-phosphoribosyl)acetamidine <=> Aminoimidazole ribotide. ATP + 2-(Formamido)-N1-(5'-phosphoribosyl)acetamidine <=> ADP + Orthophosphate + Aminoimidazole ribotide (R04208, EC 6.3.3.1). Catalysed by phosphoribosylamine--glycine ligase / phosphoribosylglycinamide formyltransferase / phosphoribosylformylglycinamidine cyclo-ligase: Gart.
  1-(5-Phospho-D-ribosyl)-5-amino-4-imidazolecarboxylate <=> Aminoimidazole ribotide. 1-(5-Phospho-D-ribosyl)-5-amino-4-imidazolecarboxylate <=> Aminoimidazole ribotide + CO2 (R04209, EC 4.1.1.21). Catalysed by phosphoribosylaminoimidazole carboxylase / phosphoribosylaminoimidazole-succinocarboxamide synthase: Paics (120413362).
  1-(5-Phospho-D-ribosyl)-5-amino-4-imidazolecarboxylate <=> 1-(5'-Phosphoribosyl)-5-amino-4-(N-succinocarboxamide)-imidazole. ATP + 1-(5-Phospho-D-ribosyl)-5-amino-4-imidazolecarboxylate + L-Aspartate <=> ADP + Orthophosphate + 1-(5'-Phosphoribosyl)-5-amino-4-(N-succinocarboxamide)-imidazole (R04591, EC 6.3.2.6). Catalysed by phosphoribosylaminoimidazole carboxylase / phosphoribosylaminoimidazole-succinocarboxamide synthase: Paics.
  1-(5'-Phosphoribosyl)-5-amino-4-(N-succinocarboxamide)-imidazole <=> 1-(5'-Phosphoribosyl)-5-amino-4-imidazolecarboxamide. 1-(5'-Phosphoribosyl)-5-amino-4-(N-succinocarboxamide)-imidazole <=> Fumarate + 1-(5'-Phosphoribosyl)-5-amino-4-imidazolecarboxamide (R04559, EC 4.3.2.2). Catalysed by adenylosuccinate lyase: Adsl (120430437).
  1-(5'-Phosphoribosyl)-5-amino-4-imidazolecarboxamide <=> 1-(5'-Phosphoribosyl)-5-formamido-4-imidazolecarboxamide. 10-Formyltetrahydrofolate + 1-(5'-Phosphoribosyl)-5-amino-4-imidazolecarboxamide <=> Tetrahydrofolate + 1-(5'-Phosphoribosyl)-5-formamido-4-imidazolecarboxamide (R04560, EC 2.1.2.3). Catalysed by phosphoribosylaminoimidazolecarboxamide formyltransferase / IMP cyclohydrolase: 120426694.
  (2S,3S)-3-Hydroxy-2-methylbutanoyl-CoA <=> 2-Methylacetoacetyl-CoA. (2S,3S)-3-Hydroxy-2-methylbutanoyl-CoA + NAD+ <=> 2-Methylacetoacetyl-CoA + NADH + H+ (R04203, EC 1.1.1.178, 1.1.1.35). Catalysed by 3-hydroxyacyl-CoA dehydrogenase: 120416727, 120416728, 128092763, 128092896; 3-hydroxyacyl-CoA dehydrogenase / 3-hydroxy-2-methylbutyryl-CoA dehydrogenase: 120420167, 120420202.
  (2S,3S)-3-Hydroxy-2-methylbutanoyl-CoA <=> 2-Methylbut-2-enoyl-CoA. (2S,3S)-3-Hydroxy-2-methylbutanoyl-CoA <=> 2-Methylbut-2-enoyl-CoA + H2O (R04204, EC 4.2.1.17). Catalysed by enoyl-CoA hydratase: Echs1; enoyl-CoA hydratase / long-chain 3-hydroxyacyl-CoA dehydrogenase: Mtpalpha.
  Lathosterol <=> 7-Dehydrocholesterol. Lathosterol + 2 Ferrocytochrome b5 + Oxygen + 2 H+ <=> 7-Dehydrocholesterol + 2 Ferricytochrome b5 + 2 H2O (R07215, EC 1.14.19.20). Catalysed by Delta7-sterol 5-desaturase: 120422188, 120422197.
  1,7-Dimethylxanthine <=> 1,7-Dimethyluric acid. 1,7-Dimethylxanthine + Oxygen + H2O <=> 1,7-Dimethyluric acid + Hydrogen peroxide (R07977, EC 1.17.3.2). Catalysed by xanthine dehydrogenase/oxidase: ry (120412669), 120423364, 120423365, 120424639, 120424640, 120424641, 120424642, 120424648, 120426098, 120426101, 120430097, 120430099, 120430127, 120430136, 120432483.
  alpha-D-Glucose <=> alpha-D-Glucose 6-phosphate. alpha-D-Glucose + ADP <=> alpha-D-Glucose 6-phosphate + AMP (R09085, EC 2.7.1.147). Catalysed by ADP-dependent glucokinase: 120420919.
  Very-long-chain (3R)-3-hydroxyacyl-CoA <=> Very-long-chain 3-oxoacyl-CoA. Very-long-chain (3R)-3-hydroxyacyl-CoA + NADP+ <=> Very-long-chain 3-oxoacyl-CoA + NADPH + H+ (R10826, EC 1.1.1.330). Catalysed by 17beta-estradiol 17-dehydrogenase / very-long-chain 3-oxoacyl-CoA reductase: 120412655, 120412656, 120412657, 120412658, 120412681, 120412695, 120415891, spidey (120416109), 120417649, 120420893, 120432159, 120432202.
  Very-long-chain (3R)-3-hydroxyacyl-CoA <=> Very-long-chain trans-2,3-dehydroacyl-CoA. Very-long-chain (3R)-3-hydroxyacyl-CoA <=> Very-long-chain trans-2,3-dehydroacyl-CoA + H2O (R10827, EC 4.2.1.134). Catalysed by very-long-chain (3R)-3-hydroxyacyl-CoA dehydratase: 120419716, 120419718, 120424007, 120424008.
  Very-long-chain trans-2,3-dehydroacyl-CoA <=> Very-long-chain acyl-CoA. Very-long-chain acyl-CoA + NADP+ <=> Very-long-chain trans-2,3-dehydroacyl-CoA + NADPH + H+ (R10828, EC 1.3.1.93). Catalysed by very-long-chain enoyl-CoA reductase: Sc2 (120414909).
  UDP-glucose <=> D-Glucose 1-phosphate. UTP + D-Glucose 1-phosphate <=> Diphosphate + UDP-glucose (R00289, EC 2.7.7.9). Catalysed by UTP--glucose-1-phosphate uridylyltransferase: UGP (120419331).
  UDP-glucose <=> Amylose. UDP-glucose + Amylose <=> UDP + Amylose (R00292, EC 2.4.1.11, 2.4.1.242). Catalysed by glycogenin: Gyg (120425495).
  D-Fructose <=> D-Fructose 6-phosphate. ATP + D-Fructose <=> ADP + D-Fructose 6-phosphate (R00760, EC 2.7.1.1). Catalysed by hexokinase: Hex-A.
  Sucrose <=> D-Fructose. Sucrose + H2O <=> D-Fructose + D-Glucose (R00801, EC 3.2.1.20). Catalysed by alpha-glucosidase: 120416815, 120416905, 120417054, 120419082, 120422199, 120422200, 120422211, 120427140, 120427141, 120427143; lysosomal alpha-glucosidase: 120432378.
  UDP-glucose <=> alpha,alpha'-Trehalose 6-phosphate. UDP-glucose + alpha-D-Glucose 6-phosphate <=> UDP + alpha,alpha'-Trehalose 6-phosphate (R02737, EC 2.4.1.15). Catalysed by trehalose 6-phosphate synthase/phosphatase: Tps1 (120419461).
  alpha,alpha'-Trehalose 6-phosphate <=> alpha,alpha-Trehalose. alpha,alpha'-Trehalose 6-phosphate + H2O <=> alpha,alpha-Trehalose + Orthophosphate (R02778, EC 3.1.3.12). Catalysed by trehalose 6-phosphate phosphatase: 120419462; trehalose 6-phosphate synthase/phosphatase: Tps1.
  (S)-3-Methyl-2-oxopentanoic acid + Enzyme N6-(lipoyl)lysine <=> [Dihydrolipoyllysine-residue (2-methylpropanoyl)transferase] S-(2-methylbutanoyl)dihydrolipoyllysine + CO2 (R04225, EC 1.2.4.4). Catalysed by 2-oxoisovalerate dehydrogenase E1 component subunit alpha: BckdhA (120413663); 2-oxoisovalerate dehydrogenase E1 component subunit beta: BckdhB (120417414).
  Episterol + 2 Ferrocytochrome b5 + Oxygen + 2 H+ <=> 5,7,24(28)-Ergostatrienol + 2 Ferricytochrome b5 + 2 H2O (R07505). Catalysed by Delta7-sterol 5-desaturase: 120422188, 120422197.
  Enzyme N6-(dihydrolipoyl)lysine + NAD+ <=> Enzyme N6-(lipoyl)lysine + NADH + H+ (R07618, EC 1.8.1.4). Catalysed by dihydrolipoyl dehydrogenase: 120416989.

Other genes on the map:
  120428791: putative inositol monophosphatase 3 [K15759; EC 3.1.3.7]

Modules complete in this genome:
  C10-C20 isoprenoid biosynthesis, non-plant eukaryotes (M00367)
  C5 isoprenoid biosynthesis, mevalonate pathway (M00095)
